One subsystem of 1950545.0 (lanl/friendlyNets), a genome-scale metabolic model of Bacteroidales bacterium UBA4181: 3 reactions and 1 gene.
The model file names no subsystems; reactions are grouped by the subsystem or pathway that their identifiers have in BiGG, VMH, KEGG or MetaCyc, so a group may be only a fragment of its pathway.

1. Geranylgeranyl-diphosphate:geranylgeranyl-diphosphate geranylgeranyltransferase, EC 2.5.1.32, 2.5.1.99
   2 Geranylgeranyl diphosphate → PPi + H+ + Prephytoene diphosphate  (cytosol)
   Genes: MDA3821749.1

2. prephytoene diphosphate:geranylgeranyl-diphosphate geranylgeranyltransferase, EC 2.5.1.32
   Prephytoene diphosphate → 15-cis-Phytoene + PPi + H+  (cytosol)
   Genes: MDA3821749.1

3. prephytoene diphosphate:geranylgeranyl-diphosphate geranylgeranyltransferase, EC 2.5.1.32
   Prephytoene diphosphate → Phytoene + PPi + H+  (cytosol)
   Genes: MDA3821749.1

Subsystem: Carotenoid biosynthesis